One subsystem of EMBL GEMs Arthrobacter castelli DSM 16402, a genome-scale metabolic model of Arthrobacter castelli DSM 16402: 28 reactions and 14 genes.
The model file names no subsystems; reactions are grouped by the subsystem or pathway that their identifiers have in BiGG, VMH, KEGG or MetaCyc, so a group may be only a fragment of its pathway.

reaction | equation | compartment | EC | gene rule | PMID
Cobalt (Co+2) ABC transporter (periplasm) | ATP [cytosol] + Co2+ [cytosol] + H2O [cytosol] → ADP [cytosol] + H+ [cytosol] + Phosphate [cytosol] + Co2+ [periplasm] | several | - | WP_026820867.1 | -
Cobalt (Co+2) transport out via proton antiport (periplasm) | Co2+ [cytosol] + H+ [periplasm] → H+ [cytosol] + Co2+ [periplasm] | several | - | WP_026820708.1 or WP_026820917.1 | -
FMNH2-dependent monooxygenase (methanesulfonate) | Reduced FMN + Methanesulfonate + O2 → Formaldehyde + FMN + H+ + H2O + Sulfite | cytosol | 1.14.14.5 | WP_026819019.1 | -
Iron (II) transport via ABC system (periplasm) | ATP [cytosol] + H2O [cytosol] + Fe2+ [periplasm] → ADP [cytosol] + Fe2+ [cytosol] + H+ [cytosol] + Phosphate [cytosol] | several | - | WP_081416517.1 | -
Ferroxidase | 4 Fe2+ + 4 H+ + O2 → 4 Fe3+ + 2 H2O | periplasm | 1.16.3.1 | WP_035768728.1 | -
Manganese (Mn+2) transport out via proton antiport (periplasm) | Mn2+ [cytosol] + H+ [periplasm] → H+ [cytosol] + Mn2+ [periplasm] | several | - | WP_026820708.1 or WP_026820917.1 | -
Sodium proton antiporter (H:NA is 2) (periplasm) | Sodium [cytosol] + 2 H+ [periplasm] → 2 H+ [cytosol] + Sodium [periplasm] | several | - | WP_026818155.1 or WP_026820267.1 | -
Sodium transport out via proton antiport (cytoplasm to periplasm) | Sodium [cytosol] + H+ [periplasm] → H+ [cytosol] + Sodium [periplasm] | several | - | WP_081416666.1 or WP_081416887.1 | -
Ammonia reversible transport (periplasm) | Ammonium [periplasm] ⇌ Ammonium [cytosol] | several | - | none (spontaneous) | -
Nitrite transport in via proton symport, reversible (periplasm) | H+ [periplasm] + Nitrite [periplasm] ⇌ H+ [cytosol] + Nitrite [cytosol] | several | - | WP_026819515.1 | -
O2 transport via diffusion (periplasm) | O2 [periplasm] ⇌ O2 [cytosol] | several | - | none (spontaneous) | -
Phosphate reversible transport via symport (periplasm) | H+ [periplasm] + Phosphate [periplasm] ⇌ H+ [cytosol] + Phosphate [cytosol] | several | - | WP_026820889.1 | -
Salmochelin S4 Fe III transport via ABC system periplasm | ATP [cytosol] + H2O [cytosol] + Salmochelin-S4-Fe-III [periplasm] → ADP [cytosol] + H+ [cytosol] + Phosphate [cytosol] + Salmochelin-S4-Fe-III [cytosol] | several | - | - | -
Salmochelin S4 Fe III reduction Fe III unloading | Flavin adenine dinucleotide reduced + 2 Salmochelin-S4-Fe-III → Flavin adenine dinucleotide oxidized + 2 Fe2+ + 2 H+ + 2 Salmochelin-S4 | cytosol | - | - | -
Salmochelin S4 transport secretion periplasm | H+ [periplasm] + Salmochelin-S4 [periplasm] → H+ [cytosol] + Salmochelin-S4 [extracellular space] | several | - | - | -
Cadmium (Cd+2) ABC transporter (periplasm) | ATP [cytosol] + Cadmium [cytosol] + H2O [cytosol] → ADP [cytosol] + H+ [cytosol] + Phosphate [cytosol] + Cadmium [periplasm] | several | 3.6.3.46 | WP_026820867.1 | -
Cadmium (+2) transport in via permease (no H+) | Cadmium [periplasm] → Cadmium [cytosol] | several | - | - | -
Cadmium (Cd+2) transport out via proton antiport (periplasm) | Cadmium [cytosol] + H+ [periplasm] → H+ [cytosol] + Cadmium [periplasm] | several | - | WP_026820708.1 or WP_026820917.1 | -
Copper (Cu+2) ABC transporter (periplasm) | ATP [cytosol] + Cu2+ [cytosol] + H2O [cytosol] → ADP [cytosol] + H+ [cytosol] + Phosphate [cytosol] + Cu2+ [periplasm] | several | 3.6.3.4 | WP_026820867.1 | -
Copper transport in via permease (no H+) | Cu2+ [periplasm] → Cu2+ [cytosol] | several | - | - | -
Potassium transport in via proton symport (periplasm) | H+ [periplasm] + Potassium [periplasm] → H+ [cytosol] + Potassium [cytosol] | several | - | WP_026819596.1 | -
Potassium transport out via proton antiport (periplasm) | Potassium [cytosol] + H+ [periplasm] → H+ [cytosol] + Potassium [periplasm] | several | - | WP_026819497.1 or WP_081416666.1 or WP_081416887.1 | -
Nickle (Ni+2) ABC transporter (periplasm) | ATP [cytosol] + H2O [cytosol] + Nickel [cytosol] → ADP [cytosol] + H+ [cytosol] + Phosphate [cytosol] + Nickel [periplasm] | several | 3.6.3.24 | WP_026820867.1 | -
Nickel (+2) transport in via permease (no H+) | Nickel [periplasm] → Nickel [cytosol] | several | - | - | -
Nickle (Ni+2) transport out via proton antiport (periplasm) | Nickel [cytosol] + H+ [periplasm] → H+ [cytosol] + Nickel [periplasm] | several | - | WP_026820708.1 or WP_026820917.1 | -
Zinc (Zn+2) ABC transporter, efflux (periplasm) | ATP [cytosol] + H2O [cytosol] + Zinc [cytosol] → ADP [cytosol] + H+ [cytosol] + Phosphate [cytosol] + Zinc [periplasm] | several | 3.6.3.5 | WP_026820867.1 | -
Zinc transport in via permease (no H+) | Zinc [periplasm] → Zinc [cytosol] | several | - | - | -
Zinc (Zn+2) transport out via proton antiport (periplasm) | Zinc [cytosol] + H+ [periplasm] → H+ [cytosol] + Zinc [periplasm] | several | - | WP_026820708.1 or WP_026820917.1 | -

Genes: WP_026820867.1, WP_026820708.1, WP_026820917.1, WP_026819019.1, WP_081416517.1, WP_035768728.1, WP_026819596.1, WP_026819497.1, WP_081416666.1, WP_081416887.1, WP_026818155.1, WP_026820267.1, WP_026819515.1, WP_026820889.1

Subsystem: Inorganic Ion Transport and Metabolism